Steroid biosynthesis in an organism or community that the file does not name
Subsystem of L_acidophilus_La_14 (BioSystemsUM/lab_models), a genome-scale metabolic model of an organism or community that the file does not name. It holds 3 reactions and 3 genes.
The model file names no subsystems; reactions are grouped by the subsystem or pathway that their identifiers have in BiGG, VMH, KEGG or MetaCyc, so a group may be only a fragment of its pathway.

- R 5 Phosphomevalonate + ATP => R 5 Diphosphomevalonate + ADP in the cytoplasm. Phosphomevalonate kinase (EC 2.7.4.2), encoded by LA14_1180.
- R 5 Diphosphomevalonate + ATP => ADP + CO2 + Isopentenyl diphosphate + Phosphate in the cytoplasm. Diphosphomevalonate decarboxylase (EC 4.1.1.33), encoded by LA14_1179.
- Isopentenyl diphosphate <=> Dimethylallyl diphosphate in the cytoplasm. Isopentenyl-diphosphate D-isomerase (EC 5.3.3.2), encoded by LA14_1181.